UDP-N-acetyl-alpha-D-mannosaminouronate biosynthesis in Turicimonas muris
Subsystem of YL45 (AGStecher/OMM12-Resource), a genome-scale metabolic model of Turicimonas muris. It holds 3 reactions and 1 gene.

1. UDP-N-acetyl-D-glucosamine 2-epimerase (rxn00292_c0), EC 5.1.3.14
   H2O + UDP-N-acetylglucosamine -> UDP + N-Acetyl-D-mannosamine  (cytosol)
   Genes: QQQ98065_1

2. UDP-N-acetyl-D-glucosamine 2-epimerase (rxn00297_c0), EC 5.1.3.14
   UDP-N-acetylglucosamine <-> UDP-N-acetyl-D-mannosamine  (cytosol)
   Genes: QQQ98065_1

3. N-acetyl-D-mannosamine N-acetylmannosaminohydrolase (rxn01953_c0), EC 5.1.3.14
   H2O + UDP-N-acetyl-D-mannosamine -> UDP + N-Acetyl-D-mannosamine  (cytosol)
   Genes: QQQ98065_1